eciCHO3595_unblocked (LewisLabUCSD/iCHO3K): Intracellular demand
Organism: an organism or community that the file does not name
24 reactions.
The model file names no subsystems; reactions are grouped by the subsystem or pathway that their identifiers have in BiGG, VMH, KEGG or MetaCyc, so a group may be only a fragment of its pathway.

Boundary reactions, nucleus, leaves the system: 1-alpha,25-dihydroxyvitamin d3; 4-aminobutanoate; (2s,3r)-2-azaniumyl-3-hydroxyoctadecyl phosphate; sphingosine 1-phosphate.

Boundary reactions, cytosol, leaves the system: 5,6-indolequinone-2-carboxylic acid; Melanin c; beta-tocopherol; 2-keto-3-deoxy-d-glycero-d-galactononic acid; phytosphingosine-1-phosphate; 5,6-indolequinone-2-carboxylate; indole-5,6-quinone; 5-s-cysteinyldopamine.

Boundary reactions, Golgi apparatus, leaves the system: glcnac-alpha-1,4-core 2; dst antigen g; core5 g; core7 g; core8 g; stn antigen g.

Boundary reactions, mitochondrion, leaves the system: thiamin; cob ii alamin c62h88con13o14p.

Boundary reactions, lysosome, leaves the system: protein-linked asparagine residue (n-glycosylation site).

Boundary reactions, endoplasmic reticulum, leaves the system: deacylated-(phosphoethanolaminyl-dimannosyl),(phosphoethanolaminyl)-mannosyl-glucosaminyl-acylphosphatidylinositol; deacylated-glycophosphatidylinositol (gpi)-anchored protein; ethanolamine phosphate c2h7no4p.